Biosynthesis of unsaturated fatty acids in Rickettsia prowazekii str. Breinl
Subsystem of 1290428.3 (emmamglass/PATHGENN), a genome-scale metabolic model of Rickettsia prowazekii str. Breinl. It holds 3 reactions and 2 genes.
The model file names no subsystems; reactions are grouped by the subsystem or pathway that their identifiers have in BiGG, VMH, KEGG or MetaCyc, so a group may be only a fragment of its pathway.
Gene identifiers with a prefix, such as rpl:H375_7610, appear to be sequence matches in KEGG and can belong to other species.

1. rxn07573 (rxn07573_c), EC 1.1.1.-
   3-Oxostearoyl-CoA + NADPH + H+ ⇌ 3-Hydroxystearoyl-CoA + NADP  (cytosol)
   Genes: rpl:H375_7610

2. rxn07725 (rxn07725_c), EC 4.2.1.-
   (6Z,9Z,12Z,15Z,18Z,21Z)-3-Hydroxytetracosahexa-6,9,12,15,18,21- enoyl-CoA ⇌ (2E,6Z,9Z,12Z,15Z,18Z,21Z)-Tetracosahepta-2,6,9,12,15,18,21-enoyl- CoA + H2O  (cytosol)
   Genes: rpr:RP560

3. rxn07741 (rxn07741_c), EC 4.2.1.-
   (6Z,9Z,12Z,15Z,18Z)-3-Hydroxytetracosapenta-6,9,12,15,18-enoyl-CoA ⇌ (2E,6Z,9Z,12Z,15Z,18Z)-Tetracosahexa-2,6,9,12,15,18-enoyl-CoA + H2O  (cytosol)
   Genes: rpr:RP560

Genes: rpl:H375_7610, rpr:RP560